One subsystem of L_lactis_310 (DriesClose/Validation-PaRMMoSaHN), a genome-scale metabolic model of an organism or community that the file does not name: 3 reactions.

1. Acetate:CoA ligase (AMP-forming), EC 6.2.1.1
   ATP + CoA + Acetate => PPi + H+ + AMP + Acetyl-CoA  (cytosol)
   KEGG R00235; MetaNetX MNXR95413

2. ATP:acetate adenylyltransferase, EC 6.2.1.1
   ATP + Acetate => PPi + Acetyl adenylate  (cytosol)
   KEGG R00316; MetaNetX MNXR105307

3. acetyl adenylate:CoA acetyltransferase, EC 6.2.1.1
   CoA + Acetyl adenylate => H+ + AMP + Acetyl-CoA  (cytosol)
   KEGG R00236; MetaNetX MNXR105304

Subsystem: acetate conversion to acetyl-CoA